AGORA2 Enterococcus mundtii crl1656: Pyrimidine catabolism
Organism: Enterococcus mundtii crl1656
6 reactions and 4 genes.

reaction | equation | compartment | EC | gene rule | PMID
DCMP Deaminase | dCMP + H2O + H+ <=> dUMP + Ammonium | cytosol | 3.5.4.12 | IOW_RS0105560 | -
Deoxycytidine Deaminase | Deoxycytidine + H2O + H+ => Deoxyuridine + Ammonium | cytosol | 3.5.4.5 | IOW_RS0111235 | -
DUTP Diphosphatase | dUTP + H2O => dUMP + H+ + Diphosphate | cytosol | 3.6.1.-, 3.6.1.23, 3.6.1.9 | IOW_RS0104865 | -
Cytidine Deaminase | Cytidine + H2O + H+ => Ammonium + Uridine | cytosol | 3.5.4.5 | IOW_RS0111235 | -
Pyrimidine-Nucleoside Phosphorylase (Uracil) | phosphate + Uridine <=> alpha-D-Ribose 1-phosphate + uracil | cytosol | 2.4.2.2, 2.4.2.3 | IOW_RS0111245 | -
pyrimidine nucleoside phosphorylase cytosine | cytosine + alpha-D-Ribose 1-phosphate <=> Cytidine + phosphate | cytosol | 2.4.2.2 | IOW_RS0111245 | -